SRR9275548.asm1 (Gibbons-Lab/2021_microbiome_course_data): Cysteine Metabolism
Organism: an organism or community that the file does not name
17 reactions and 29 genes.
The model file names no subsystems; reactions are grouped by the subsystem or pathway that their identifiers have in BiGG, VMH, KEGG or MetaCyc, so a group may be only a fragment of its pathway.

reaction | equation | compartment | EC | gene rule | PMID
3SALATAi: 3-sulfino-alanine transaminase (irreversible) | 3-Sulfino-L-alanine + 2-Oxoglutarate + H+ <-> 3-Sulfinopyruvate + L-Glutamate | cytosol | 2.6.1.1 | k141_1477_22 or k141_2_50 | -
AMPTASECG: Alanyl aminopeptidase (cys-gly) | Cys Gly + H2O -> L-Cysteine + Glycine | cytosol | 3.4.11.1, 3.4.11.2, 3.4.11.23, 3.4.13.-, 3.4.13.18 | k141_1131_30 or k141_1281_6 or k141_1319_1 or k141_194_44 or k141_449_243 or k141_648_1 or k141_789_91 or (k141_1318_2 and k141_195_48 and k141_648_1) | -
CYSDS: Cysteine Desulfhydrase | L-Cysteine + H2O -> Hydrogen sulfide + Ammonium + Pyruvate | cytosol | 4.4.1.1, 4.4.1.28, 4.4.1.8 | k141_1726_18 or k141_2_54 or k141_933_59 | -
CYSS: Cysteine synthase | O-Acetyl-L-serine + Hydrogen sulfide -> Acetate + L-Cysteine + H+ | cytosol | 2.5.1.47, 2.5.1.65 | k141_1726_18 or k141_744_2 or k141_81_41 | -
CYSDSF: Cysteine desulfurase | L-Cysteine <-> L-Alanine + Sulfur | cytosol | - | k141_1319_1 | -
CYSTA: Cysteine transaminase | 2-Oxoglutarate + L-Cysteine -> L-Glutamate + Mercaptopyruvate | cytosol | 2.6.1.1, 2.6.1.3 | k141_1477_22 or k141_2_50 or k141_928_21 | -
CYSS_2: Cysteine synthase | O-Acetyl-L-serine + Hydrogen sulfide -> Acetate + L-Cysteine + H+ | cytosol | 2.5.1.47, 2.5.1.65 | k141_744_2 or k141_81_41 | -
ASPA2 | 3-Sulfino-L-alanine + 2-Oxoglutarate + H+ -> 3-Sulfinopyruvate + L-Glutamate | cytosol | - | k141_928_21 | -
SADT2: Sulfate adenyltransferase | ATP + GTP + H2O + Sulfate -> Adenosine 5'-phosphosulfate + GDP + Phosphate + Diphosphate | cytosol | 2.7.7.4 | k141_81_28 and k141_81_29 | -
ADSK: Adenylyl-sulfate kinase | Adenosine 5'-phosphosulfate + ATP -> ADP + H+ + 3'-Phosphoadenylyl sulfate | cytosol | 2.7.1.25 | k141_81_27 or k141_81_29 or (k141_81_28 and k141_81_29) | -
PAPSR: Phosphoadenylyl-sulfate reductase (thioredoxin) | 3'-Phosphoadenylyl sulfate + Reduced thioredoxin -> 2 H+ + Adenosine 3',5'-bisphosphate + Sulfite + Oxidized thioredoxin | cytosol | 1.8.4.8 | k141_1131_27 or k141_449_204 or k141_462_7 | -
BPNT: 3',5'-bisphosphate nucleotidase | H2O + Adenosine 3',5'-bisphosphate -> AMP + Phosphate | cytosol | 3.1.3.7, 3.1.3.97 | k141_81_25 | -
SULR: Sulfite reductase (NADPH2) | 5 H+ + 3 NADPH + Sulfite -> 3 H2O + Hydrogen sulfide + 3 NADP+ | cytosol | 1.8.1.2 | k141_1326_1 or k141_617_66 or k141_849_16 | -
SERAT: Serine O-acetyltransferase | Acetyl-CoA + L-Serine <-> O-Acetyl-L-serine + CoA | cytosol | 2.3.1.30 | k141_1098_3 or k141_1350_203 | -
AHSERL4: Cysteine synthase  Thiosulfate | O-Acetyl-L-serine + Reduced thioredoxin + Thiosulfate -> Acetate + L-Cysteine + H+ + Sulfite + Oxidized thioredoxin | cytosol | 2.5.1.47, 2.5.1.49, 4.2.99.8 | k141_1726_18 or k141_81_41 | -
SLCYSS: O-acetyl-L-serine sulfhydrylase | O-Acetyl-L-serine + Thiosulfate -> Acetate + S-Sulfo-L-cysteine | cytosol | 2.5.1.47 | k141_744_2 or k141_81_41 | -
SCYSSL: S-sulfo-L-cysteine sulfite lyase | 2 Reduced glutathione + S-Sulfo-L-cysteine -> L-Cysteine + Oxidized glutathione + H+ + Sulfite | cytosol | - | - | -